gamma-resorcylate degradation II in an organism or community that the file does not name
Subsystem of ecoli_k12_genome (kshitijtandon/fisabio-gapseq-workshop), a genome-scale metabolic model of an organism or community that the file does not name. It holds 3 reactions and 8 genes.

- H+ + NADH + Maleylacetate -> NAD + 3-Oxoadipate in the cytosol. 3-oxoadipate:NAD+ oxidoreductase (EC 1.3.1.32), encoded by NP_414846.1 or NP_415816.1 or NP_415903.4 or NP_415933.1 or NP_415961.1 or NP_416042.2 or NP_417147.1 or NP_418045.4. KEGG R02988; MetaNetX MNXR107871.
- H+ + NADPH + Maleylacetate -> NADP + 3-Oxoadipate in the cytosol. 3-oxoadipate:NADP+ oxidoreductase (EC 1.3.1.32), encoded by NP_414846.1 or NP_415816.1 or NP_415903.4 or NP_415933.1 or NP_415961.1 or NP_416042.2 or NP_417147.1 or NP_418045.4. KEGG R02989; MetaNetX MNXR107872.
- H+ + NADH + 5-Methylmaleylacetate -> NAD + 2-Methyl-3-oxoadipate in the cytosol. maleylacetate reductase (EC 1.3.1.32), encoded by NP_414846.1 or NP_415816.1 or NP_415903.4 or NP_415933.1 or NP_415961.1 or NP_416042.2 or NP_417147.1 or NP_418045.4.